iML976 (RamanLab/minRerouting): Exchange/demand reaction
Organism: Escherichia coli str. K-12 substr. MG1655
1 reaction.
The model file names no subsystems; reactions are grouped by the subsystem or pathway that their identifiers have in BiGG, VMH, KEGG or MetaCyc, so a group may be only a fragment of its pathway.

Boundary reactions, cytosol, both ways: Biotin.